Model Exported from COBRA Toolbox (emilpaulitz/PCM): Nicotinate and nicotinamide metabolism
Organism: an organism or community that the file does not name
13 reactions and 2 genes.

1. NAD+ phosphohydrolase (R00103), EC 3.6.1.22, 3.6.1.9
   H2O, water + NAD+ + 0.00900115 prot_Q94A82 => Adenosine 5-monophosphate + 2 H+, proton + Nicotinamide D-ribonucleotide  (chloroplast)
   Genes: At5g20070
   Note: Imported from aragem model, gpr from Uniprot

2. ATP:nicotinamide-nucleotide adenylyltransferase (R00137), EC 2.7.7.1, 2.7.7.18
   Adenosine 5-triphosphate + H+, proton + Nicotinamide D-ribonucleotide + 0.447846 prot_standard => Diphosphate, Pyrophosphate + NAD+  (chloroplast)
   Note: Evidence and GPR from Uniprot or BRENDA

3. nicotinamide amidohydrolase (R01268), EC 3.5.1.19
   H2O, water + H+, proton + Nicotinamide + 0.447846 prot_standard => Nicotinate + Ammonia  (chloroplast)
   Note: Evidence and GPR from Uniprot or BRENDA

4. 5-phospho-alpha-D-ribose 1-diphosphate:nicotinate ligase (ADP, diphosphate-forming) (R01724), EC 6.3.4.21
   H2O, water + Adenosine 5-triphosphate + Nicotinate + 5-Phosphoribosyl 1-pyrophosphate + 0.447846 prot_standard => Adenosine 5-diphosphate + Orthophosphate + Diphosphate, Pyrophosphate + H+, proton + Nicotinic acid ribonucleotide  (chloroplast)
   Note: Evidence and GPR from Uniprot or BRENDA

5. ATP:nicotinamide-nucleotide adenylyltransferase (R03005), EC 2.7.7.1, 2.7.7.18
   Adenosine 5-triphosphate + H+, proton + Nicotinic acid ribonucleotide + 0.447846 prot_standard => Diphosphate, Pyrophosphate + Deamino-NAD+  (chloroplast)
   Note: Evidence and GPR from Uniprot or BRENDA

6. deamido-NAD+:ammonia ligase (AMP-forming) (R00189), EC 6.3.1.5, 6.3.5.1
   Adenosine 5-triphosphate + Deamino-NAD+ + Ammonia + 0.447846 prot_standard => Adenosine 5-monophosphate + Diphosphate, Pyrophosphate + H+, proton + NAD+  (chloroplast)
   Note: Evidence and GPR from Uniprot or BRENDA

7. deamido-NAD+:L-glutamine amido-ligase (AMP-forming) (R00257), EC 6.3.5.1
   H2O, water + Adenosine 5-triphosphate + Glutamine + Deamino-NAD+ + 0.447846 prot_standard => Adenosine 5-monophosphate + Diphosphate, Pyrophosphate + Glutamate + H+, proton + NAD+  (chloroplast)
   Note: Evidence and GPR from Uniprot or BRENDA

8. deamino-NAD+ nucleotidohydrolase (R03004), EC 3.6.1.22, 3.6.1.9
   H2O, water + Deamino-NAD+ + 0.00900115 prot_Q94A82 => Adenosine 5-monophosphate + 2 H+, proton + Nicotinic acid ribonucleotide  (chloroplast)
   Genes: At5g20070
   Note: Imported from aragem model, gpr from Uniprot

9. NADPH:NAD+ oxidoreductase (R00112), EC 1.6.1.1, 1.6.1.2, 1.6.1.3
   NADPH + NAD+ + 0.447846 prot_standard => NADH + NADP+  (chloroplast)

10. NADPH:NAD+ oxidoreductase (reversible) (R00112_REV), EC 1.6.1.1, 1.6.1.2, 1.6.1.3
   NADH + NADP+ + 0.447846 prot_standard => NADPH + NAD+  (chloroplast)

11. NADP+ 2'-phosphohydrolase (R00118), EC 3.1.3.108
   H2O, water + NADP+ + 0.447846 prot_standard => Orthophosphate + NAD+  (chloroplast)
   Note: Evidence and GPR from Uniprot or BRENDA

12. L-aspartate:oxygen oxidoreductase (R00481), EC 1.4.3.16
   O2, oxygen + Aspartate + 1.56284 prot_G01350 => Hydrogen peroxide + iminoaspartate  (chloroplast)
   Genes: ATYo_0_5G22500

13. succinate-semialdehyde:NAD+ oxidoreductase (R00713), EC 1.2.1.16, 1.2.1.24
   H2O, water + Succinate semialdehyde + NAD+ + 0.447846 prot_standard => NADH + Succinate + H+, proton  (chloroplast)
   Note: Evidence and GPR from Uniprot or BRENDA

Genes: At5g20070, ATYo_0_5G22500